# Metabolic pathways - Xanthomonas citri subsp. citri Aw12879 (part 5 of 8)
KEGG pathway xci01100
Organism: Xanthomonas citri subsp. citri Aw12879 (Prokaryotes > Bacteria > other Gammaproteobacteria > Xanthomonas)
Derived from the reference map by orthology, which does not show that the pathway is active here.

[Pyridoxal phosphate biosynthesis, erythrose-4P => pyridoxal-P (module M00124, partly present)]
7. Pyridoxine phosphate <=> Pyridoxal phosphate. Pyridoxine phosphate + Oxygen <=> Hydrogen peroxide + Pyridoxal phosphate (R00278, EC 1.4.3.5). Catalysed by pyridoxamine 5'-phosphate oxidase: pdxH (XCAW_03290).

[Purine degradation, xanthine => urea (module M00546, partly present)]
1. Xanthine <=> Urate. Reaction R02103 (coxL, coxM, coxS), as in step 7 of module M00958.
2. Urate <=> 5-Hydroxyisourate. Urate + NADH + H+ + Oxygen <=> 5-Hydroxyisourate + NAD+ + H2O (R09514, EC 1.14.13.113). Catalysed by FAD-dependent urate hydroxylase: trkA (XCAW_00696).
3. 5-Hydroxyisourate <=> 5-Hydroxy-2-oxo-4-ureido-2,5-dihydro-1H-imidazole-5-carboxylate. 5-Hydroxyisourate + H2O <=> 5-Hydroxy-2-oxo-4-ureido-2,5-dihydro-1H-imidazole-5-carboxylate (R06601, EC 3.5.2.17). Catalysed by 5-hydroxyisourate hydrolase: XCAW_00695.
4. 5-Hydroxy-2-oxo-4-ureido-2,5-dihydro-1H-imidazole-5-carboxylate <=> (S)-Allantoin. 5-Hydroxy-2-oxo-4-ureido-2,5-dihydro-1H-imidazole-5-carboxylate <=> (S)-Allantoin + CO2 (R06604, EC 4.1.1.97). Catalysed by 2-oxo-4-hydroxy-4-carboxy-5-ureidoimidazoline decarboxylase: XCAW_00697.
5. (S)-Allantoin <=> Allantoate. (S)-Allantoin + H2O <=> Allantoate (R02425, EC 3.5.2.5). Catalysed by allantoinase: cDA1 (XCAW_00699).
6. Allantoate <=> Urea. Reaction R02422. No gene is listed for this step.

[Trehalose biosynthesis, D-glucose-1P => trehalose (module M00565, partly present)]
1. D-Glucose 1-phosphate <=> ADP-glucose. Reaction R00948. No gene is listed for this step.
2. ADP-glucose <=> Amylose. ADP-glucose + Amylose <=> ADP + Amylose (R02421, EC 2.4.1.21). Catalysed by starch synthase: glgA (XCAW_00836).
3. Amylose <=> Starch (R02110, EC 2.4.1.18). Catalysed by 1,4-alpha-glucan branching enzyme: glgB1 (XCAW_00550), glgB2 (XCAW_00837).
4. Starch <=> Maltodextrin. Starch + n H2O <=> (n+1) Maltodextrin (R11261, EC 3.2.1.68). Catalysed by isoamylase: glgX (XCAW_00842), glgX (XCAW_01075).
5. Maltodextrin <=> 1-alpha-D-[(1->4)-alpha-D-Glucosyl](n-1)-alpha-D-glucopyranoside (R01824, EC 5.4.99.15). Catalysed by (1->4)-alpha-D-glucan 1-alpha-D-glucosylmutase: treY (XCAW_00840).
6. 1-alpha-D-[(1->4)-alpha-D-Glucosyl](n-1)-alpha-D-glucopyranoside <=> alpha,alpha-Trehalose. 1-alpha-D-[(1->4)-alpha-D-Glucosyl](n-1)-alpha-D-glucopyranoside + H2O <=> alpha,alpha-Trehalose + Maltodextrin (R11256, EC 3.2.1.141). Catalysed by maltooligosyltrehalose trehalohydrolase: XCAW_00838.

[C1-unit interconversion, prokaryotes (module M00140, partly present)]
1. Tetrahydrofolate <=> 5,10-Methylenetetrahydrofolate. 5,10-Methylenetetrahydrofolate + Glycine + H2O <=> Tetrahydrofolate + L-Serine (R00945, EC 2.1.2.1). Catalysed by glycine hydroxymethyltransferase: glyA (XCAW_03839).
2. 5,10-Methylenetetrahydrofolate <=> 5,10-Methenyltetrahydrofolate. 5,10-Methylenetetrahydrofolate + NADP+ <=> 5,10-Methenyltetrahydrofolate + NADPH (R01220, EC 1.5.1.5). Catalysed by methylenetetrahydrofolate dehydrogenase (NADP+) / methenyltetrahydrofolate cyclohydrolase: folD (XCAW_01954).
3. 5,10-Methenyltetrahydrofolate <=> 10-Formyltetrahydrofolate. 5,10-Methenyltetrahydrofolate + H2O <=> 10-Formyltetrahydrofolate + H+ (R01655, EC 3.5.4.9). Catalysed by methylenetetrahydrofolate dehydrogenase (NADP+) / methenyltetrahydrofolate cyclohydrolase: folD.
4. 10-Formyltetrahydrofolate <=> Tetrahydrofolate. Reaction R00943. No gene is listed for this step.

[Isoleucine biosynthesis, pyruvate => 2-oxobutanoate (module M00535, partly present)]
1. Pyruvate <=> (R)-2-Methylmalate. Reaction R07399. No gene is listed for this step.
2. (R)-2-Methylmalate <=> 2-Methylmaleate. (R)-2-Methylmalate <=> 2-Methylmaleate + H2O (R03896, EC 4.2.1.35). Catalysed by 3-isopropylmalate/(R)-2-methylmalate dehydratase large subunit: leuC; 3-isopropylmalate/(R)-2-methylmalate dehydratase small subunit: leuD.
3. 2-Methylmaleate <=> D-erythro-3-Methylmalate. 2-Methylmaleate + H2O <=> D-erythro-3-Methylmalate (R03898, EC 4.2.1.35). Catalysed by 3-isopropylmalate/(R)-2-methylmalate dehydratase large subunit: leuC; 3-isopropylmalate/(R)-2-methylmalate dehydratase small subunit: leuD.
4. D-erythro-3-Methylmalate <=> 2-Oxobutanoate. 2-Oxobutanoate + CO2 + NADH + H+ <=> D-erythro-3-Methylmalate + NAD+ (R00994, EC 1.1.1.85). Catalysed by 3-isopropylmalate dehydrogenase: leuB.

[Guanine ribonucleotide degradation, GMP => Urate (module M00959, partly present)]
1. GMP <=> Guanosine. GMP + H2O <=> Guanosine + Orthophosphate (R01227, EC 3.1.3.5). Catalysed by 5'-nucleotidase: XCAW_02729; 5'/3'-nucleotidase: surE.
2. Guanosine <=> Guanine. Guanosine + Orthophosphate <=> Guanine + alpha-D-Ribose 1-phosphate (R02147, EC 2.4.2.1). Catalysed by purine-nucleoside/S-methyl-5'-thioadenosine phosphorylase / adenosine deaminase: XCAW_03506.
3. Guanine <=> Xanthine. Reaction R01676. No gene is listed for this step.
4. Xanthine <=> Urate. Reaction R02103 (coxL, coxM, coxS), as in step 7 of module M00958.

[Thiamine salvage pathway, HMP/HET => TMP (module M00899, partly present)]
1. 5-(2-Hydroxyethyl)-4-methylthiazole <=> 4-Methyl-5-(2-phosphooxyethyl)thiazole. Reaction R04448. No gene is listed for this step.
2. New starting compound: 4-Amino-5-hydroxymethyl-2-methylpyrimidine <=> 4-Amino-2-methyl-5-(phosphooxymethyl)pyrimidine. ATP + 4-Amino-5-hydroxymethyl-2-methylpyrimidine <=> ADP + 4-Amino-2-methyl-5-(phosphooxymethyl)pyrimidine (R03471, EC 2.7.1.49). Catalysed by hydroxymethylpyrimidine/phosphomethylpyrimidine kinase: thiD.
3. 4-Amino-2-methyl-5-(phosphooxymethyl)pyrimidine <=> 4-Amino-5-hydroxymethyl-2-methylpyrimidine diphosphate. Reaction R04509 (thiD), as in step 7 of module M00127.
4. 4-Amino-5-hydroxymethyl-2-methylpyrimidine diphosphate + 4-Methyl-5-(2-phosphooxyethyl)thiazole <=> Thiamin monophosphate. 4-Amino-5-hydroxymethyl-2-methylpyrimidine diphosphate + 4-Methyl-5-(2-phosphooxyethyl)thiazole <=> Diphosphate + Thiamin monophosphate (R03223, EC 2.5.1.3). Catalysed by thiamine-phosphate pyrophosphorylase: thiE.

[Serine biosynthesis, glycerate-3P => serine (module M00020, partly present)]
1. 3-Phospho-D-glycerate <=> 3-Phosphonooxypyruvate. 3-Phospho-D-glycerate + NAD+ <=> 3-Phosphonooxypyruvate + NADH + H+ (R01513, EC 1.1.1.95). Catalysed by D-3-phosphoglycerate dehydrogenase / 2-oxoglutarate reductase: serA (XCAW_00025), serA (XCAW_02557).
2. 3-Phosphonooxypyruvate <=> O-Phospho-L-serine. O-Phospho-L-serine + 2-Oxoglutarate <=> 3-Phosphonooxypyruvate + L-Glutamate (R04173, EC 2.6.1.52). Catalysed by phosphoserine aminotransferase: serC.
3. O-Phospho-L-serine <=> L-Serine. Reaction R00582. No gene is listed for this step.

[C10-C20 isoprenoid biosynthesis, bacteria (module M00364, partly present)]
1. Dimethylallyl diphosphate + Isopentenyl diphosphate <=> Geranyl diphosphate. Dimethylallyl diphosphate + Isopentenyl diphosphate <=> Diphosphate + Geranyl diphosphate (R01658, EC 2.5.1.1). Catalysed by farnesyl diphosphate synthase: ispA (XCAW_01411).
2. Geranyl diphosphate + Isopentenyl diphosphate <=> trans,trans-Farnesyl diphosphate. Geranyl diphosphate + Isopentenyl diphosphate <=> Diphosphate + trans,trans-Farnesyl diphosphate (R02003, EC 2.5.1.10). Catalysed by farnesyl diphosphate synthase: ispA.
3. trans,trans-Farnesyl diphosphate + Isopentenyl diphosphate <=> Geranylgeranyl diphosphate. Reaction R02061. No gene is listed for this step.

[GABA biosynthesis, eukaryotes, putrescine => GABA (module M00135, partly present)]
1. Putrescine <=> N-Acetylputrescine. Reaction R01156. No gene is listed for this step.
2. N-Acetylputrescine <=> N4-Acetylaminobutanal. N-Acetylputrescine + H2O + Oxygen <=> N4-Acetylaminobutanal + Ammonia + Hydrogen peroxide (R04025, EC 1.4.3.4). Catalysed by monoamine oxidase: XCAW_04119.
3. N4-Acetylaminobutanal <=> 4-Acetamidobutanoate. N4-Acetylaminobutanal + NAD+ + H2O <=> 4-Acetamidobutanoate + NADH + H+ (R05050, EC 1.2.1.3). Catalysed by aldehyde dehydrogenase (NAD+): alkH, putA.
4. 4-Acetamidobutanoate <=> 4-Aminobutanoate. Reaction R01987. No gene is listed for this step.

[UDP-GalNAcA biosynthesis, UDP-GlcNAc => UDP-GalNAcA (module M01036, partly present)]
1. UDP-N-acetyl-alpha-D-glucosamine <=> UDP-N-acetyl-2-amino-2-deoxy-D-glucuronate. UDP-N-acetyl-alpha-D-glucosamine + 2 NAD+ + H2O <=> UDP-N-acetyl-2-amino-2-deoxy-D-glucuronate + 2 NADH + 2 H+ (R00421, EC 1.1.1.136). Catalysed by UDP-N-acetyl-D-glucosamine/UDP-N-acetyl-D-galactosamine dehydrogenase: wecC (XCAW_01607).
2. UDP-N-acetyl-2-amino-2-deoxy-D-glucuronate <=> UDP-N-acetyl-D-galactosaminuronic acid. Reaction R08706. No gene is listed for this step.
3. From the substrate of step 1: UDP-N-acetyl-alpha-D-glucosamine <=> UDP-N-acetyl-D-galactosamine. Reaction R00418. No gene is listed for this step.
4. UDP-N-acetyl-D-galactosamine <=> UDP-N-acetyl-D-galactosaminuronic acid. UDP-N-acetyl-D-galactosamine + 2 NAD+ + H2O <=> UDP-N-acetyl-D-galactosaminuronic acid + 2 NADH + 2 H+ (R06894, EC 1.1.1.-). Catalysed by UDP-N-acetyl-D-glucosamine/UDP-N-acetyl-D-galactosamine dehydrogenase: wecC.

[Further reactions]
3-Oxopropanoate <=> 3-Hydroxypropanoate. 3-Hydroxypropanoate + NADP+ <=> 3-Oxopropanoate + NADPH + H+ (R09289, EC 1.1.1.-). Catalysed by 3-hydroxypropanoate dehydrogenase: nfnB (XCAW_00968).
3-Hydroxypropionyl-CoA <=> Propenoyl-CoA. 3-Hydroxypropionyl-CoA <=> Propenoyl-CoA + H2O (R03045, EC 4.2.1.17). Catalysed by 3-hydroxyacyl-CoA dehydrogenase / enoyl-CoA hydratase / 3-hydroxybutyryl-CoA epimerase: fadB.
2-Hydroxy-2,4-pentadienoate <=> 4-Hydroxy-2-oxopentanoate. 2-Hydroxy-2,4-pentadienoate + H2O <=> 4-Hydroxy-2-oxopentanoate (R02601, EC 4.2.1.80). Catalysed by 2-keto-4-pentenoate hydratase: mhpD (XCAW_00555).
3-Oxo-OPC8-CoA <=> OPC6-CoA. OPC6-CoA + Acetyl-CoA <=> CoA + 3-Oxo-OPC8-CoA (R07891, EC 2.3.1.16). Catalysed by acetyl-CoA acyltransferase: paaJ.
3-Oxo-OPC6-CoA <=> OPC4-CoA. OPC4-CoA + Acetyl-CoA <=> CoA + 3-Oxo-OPC6-CoA (R07895, EC 2.3.1.16). Catalysed by acetyl-CoA acyltransferase: paaJ.
3-Oxo-OPC4-CoA <=> (+)-7-Isojasmonic acid CoA. (+)-7-Isojasmonic acid CoA + Acetyl-CoA <=> CoA + 3-Oxo-OPC4-CoA (R07899, EC 2.3.1.16). Catalysed by acetyl-CoA acyltransferase: paaJ.
Acetoacetyl-CoA <=> (R)-3-Hydroxybutanoyl-CoA. (R)-3-Hydroxybutanoyl-CoA + NADP+ <=> Acetoacetyl-CoA + NADPH + H+ (R01977, EC 1.1.1.36). Catalysed by acetoacetyl-CoA reductase: fabG (XCAW_02066), fabG (XCAW_04182).
2-Oxoglutarate <=> L-Glutamate. L-Glutamate + NADP+ + H2O <=> 2-Oxoglutarate + Ammonia + NADPH + H+ (R00248, EC 1.4.1.13). Catalysed by glutamate synthase (NADPH) large chain: gltB (XCAW_00417); glutamate synthase (NADPH) small chain: gltD (XCAW_00416).
5-Oxopentanoate <=> Glutarate. 5-Oxopentanoate + NAD+ + H2O <=> Glutarate + NADH + H+ (R02401, EC 1.2.1.20). Catalysed by succinate-semialdehyde dehydrogenase / glutarate-semialdehyde dehydrogenase: gabD (XCAW_02142).
Glutaryl-CoA <=> Crotonoyl-CoA. Glutaryl-CoA + Electron-transferring flavoprotein <=> Crotonoyl-CoA + Reduced electron-transferring flavoprotein + CO2 (R02488, EC 1.3.8.6). Catalysed by glutaryl-CoA dehydrogenase: caiA (XCAW_02871).
1,4-Dihydroxy-2-naphthoyl-CoA <=> 1,4-Dihydroxy-2-naphthoate. 1,4-Dihydroxy-2-naphthoyl-CoA + H2O <=> 1,4-Dihydroxy-2-naphthoate + CoA (R07262, EC 3.1.2.28). Catalysed by 1,4-dihydroxy-2-naphthoyl-CoA hydrolase: paaI (XCAW_00592).
L-Lysine <=> D-Lysine (R00460, EC 5.1.1.10). Catalysed by amino-acid racemase: racX (XCAW_02603).
L-2-Aminoadipate 6-semialdehyde <=> L-2-Aminoadipate (R13037). Catalysed by L-aminoadipate-semialdehyde dehydrogenase: putA (XCAW_02596).
L-2-Aminoadipate <=> 2-Oxoadipate. L-2-Aminoadipate + 2-Oxoglutarate <=> 2-Oxoadipate + L-Glutamate (R01939, EC 2.6.1.39). Catalysed by 2-aminoadipate transaminase: avtA (XCAW_02542).
2-Oxoadipate <=> (R)-2-Hydroxyglutarate. 2-Oxoadipate + Oxygen <=> (R)-2-Hydroxyglutarate + CO2 (R13011, EC 1.13.11.93). Catalysed by 2-oxoadipate dioxygenase/decarboxylase: XCAW_04613.
Hydroxypyruvate <=> D-Glycerate. D-Glycerate + NAD+ <=> Hydroxypyruvate + NADH + H+ (R01388, EC 1.1.1.81). Catalysed by glyoxylate/hydroxypyruvate/2-ketogluconate reductase: ldhA (XCAW_01449).
D-Glycerate <=> 2-Phospho-D-glycerate. D-Glycerate + ATP <=> 2-Phospho-D-glycerate + ADP (R08572, EC 2.7.1.165). Catalysed by glycerate 2-kinase: glxK (XCAW_04732).
2-Phosphoglycolate <=> Glycolate. 2-Phosphoglycolate + H2O <=> Glycolate + Orthophosphate (R01334, EC 3.1.3.18). Catalysed by phosphoglycolate phosphatase: gph (XCAW_00983), gph (XCAW_04039), gph (XCAW_04323).
Glyoxylate + L-Glutamate <=> 2-Oxoglutarate + Glycine. Glycine + 2-Oxoglutarate <=> Glyoxylate + L-Glutamate (R00372, EC 2.6.1.-). Catalysed by 2-aminoadipate transaminase: avtA.
Glyoxylate <=> Glycine. L-Alanine + Glyoxylate <=> Pyruvate + Glycine (R00369, EC 2.6.1.-). Catalysed by 2-aminoadipate transaminase: avtA.
Hydroxypyruvate <=> D-Glycerate. D-Glycerate + NADP+ <=> Hydroxypyruvate + NADPH + H+ (R01392, EC 1.1.1.79, 1.1.1.81). Catalysed by glyoxylate/hydroxypyruvate/2-ketogluconate reductase: ldhA.
D-Ribulose 1-phosphate <=> Glycerone phosphate. D-Ribulose 1-phosphate <=> Glycerone phosphate + Glycolaldehyde (R12696, EC 4.1.2.17). Catalysed by L-fuculose-phosphate aldolase: araD (XCAW_00053).
Demethylmenaquinol <=> Menaquinol. Demethylmenaquinol + S-Adenosyl-L-methionine <=> Menaquinol + S-Adenosyl-L-homocysteine (R09736, EC 2.1.1.163). Catalysed by demethylmenaquinone methyltransferase / 2-methoxy-6-polyprenyl-1,4-benzoquinol methylase: ubiE.
D-Xylulose <=> D-Xylulose 5-phosphate. ATP + D-Xylulose <=> ADP + D-Xylulose 5-phosphate (R01639, EC 2.7.1.17). Catalysed by xylulokinase: xylB (XCAW_00052), xylB (XCAW_02291).
trans-Cinnamate <=> cis-3-(3-Carboxyethenyl)-3,5-cyclohexadiene-1,2-diol. trans-Cinnamate + Oxygen + NADH + H+ <=> cis-3-(3-Carboxyethenyl)-3,5-cyclohexadiene-1,2-diol + NAD+ (R06783, EC 1.14.12.19). Catalysed by 3-phenylpropionate/trans-cinnamate dioxygenase ferredoxin component: hcaA1 (XCAW_03218).
p-Tolualdehyde <=> Toluate. p-Tolualdehyde + NADP+ + H2O <=> Toluate + NADPH + H+ (R05289, EC 1.2.1.28). Catalysed by benzaldehyde dehydrogenase (NAD): xylC (XCAW_00760).
2-Methylbenzaldehyde <=> o-Toluate. 2-Methylbenzaldehyde + NADP+ + H2O <=> o-Toluate + NADPH + H+ (R05663, EC 1.2.1.28). Catalysed by benzaldehyde dehydrogenase (NAD): xylC.
3-Methylbenzaldehyde <=> m-Methylbenzoate. 3-Methylbenzaldehyde + NADP+ + H2O <=> m-Methylbenzoate + NADPH + H+ (R05664, EC 1.2.1.28). Catalysed by benzaldehyde dehydrogenase (NAD): xylC.
5-Carboxy-2-pentenoyl-CoA <=> (3S)-3-Hydroxyadipyl-CoA. 5-Carboxy-2-pentenoyl-CoA + H2O <=> (3S)-3-Hydroxyadipyl-CoA (R06942, EC 4.2.1.17). Catalysed by 3-hydroxyacyl-CoA dehydrogenase / enoyl-CoA hydratase / 3-hydroxybutyryl-CoA epimerase: fadB.
(3S)-3-Hydroxyadipyl-CoA <=> 3-Oxoadipyl-CoA. (3S)-3-Hydroxyadipyl-CoA + NAD+ <=> 3-Oxoadipyl-CoA + NADH + H+ (R06941, EC 1.1.1.35). Catalysed by 3-hydroxyacyl-CoA dehydrogenase / enoyl-CoA hydratase / 3-hydroxybutyryl-CoA epimerase: fadB.
3-Oxoadipyl-CoA <=> Succinyl-CoA. Succinyl-CoA + Acetyl-CoA <=> CoA + 3-Oxoadipyl-CoA (R00829, EC 2.3.1.16). Catalysed by acetyl-CoA acyltransferase: paaJ.
Coproporphyrin III <=> Fe-coproporphyrin III. Fe-coproporphyrin III + 2 H+ <=> Coproporphyrin III + Fe2+ (R11329, EC 4.99.1.9). Catalysed by protoporphyrin/coproporphyrin ferrochelatase: hemH.
L-Galactose <=> L-Galactono-1,4-lactone. L-Galactose + NAD+ <=> L-Galactono-1,4-lactone + NADH + H+ (R07675, EC 1.1.1.122). Catalysed by D-threo-aldose 1-dehydrogenase: tas (XCAW_00111), tas (XCAW_00552).
Pyruvate <=> L-Alanine. L-Alanine + 2-Oxoglutarate <=> Pyruvate + L-Glutamate (R00258, EC 2.6.1.2). Catalysed by alanine-synthesizing transaminase: avtA (XCAW_04191).
Anthraniloyl-CoA <=> 2-Methylquinolin-4-ol. Anthraniloyl-CoA + 2 Malonyl-CoA <=> 2-Methylquinolin-4-ol + 3 CO2 + 3 CoA (R12049, EC 2.3.1.-). Catalysed by acyl carrier protein: acpP (XCAW_00199), acpP (XCAW_01228).
Indoleglycerol phosphate <=> Indole. Indoleglycerol phosphate <=> Indole + D-Glyceraldehyde 3-phosphate (R02340, EC 4.2.1.20). Catalysed by tryptophan synthase alpha chain: trpA; tryptophan synthase beta chain: trpB.
Acetate <=> Acetyl-CoA. ATP + Acetate + CoA <=> AMP + Diphosphate + Acetyl-CoA (R00235, EC 6.2.1.1). Catalysed by acetyl-CoA synthetase: acs (XCAW_00118).
L-Gulonate <=> L-Gulono-1,4-lactone. L-Gulono-1,4-lactone + H2O <=> L-Gulonate (R02933, EC 3.1.1.17). Catalysed by gluconolactonase: gnl (XCAW_00049), gnl (XCAW_00961).
5,10-Methylenetetrahydrofolate <=> 5-Methyltetrahydrofolate. 5-Methyltetrahydrofolate + NAD+ <=> 5,10-Methylenetetrahydrofolate + NADH + H+ (R07168, EC 1.5.1.54). Catalysed by methylenetetrahydrofolate reductase (NADH): metF (XCAW_00735).
Thiamin monophosphate <=> Thiamine. Thiamin monophosphate + H2O <=> Thiamine + Orthophosphate (R02135, EC 3.1.3.1, 3.1.3.100). Catalysed by alkaline phosphatase: phoA; ribosome biogenesis GTPase / thiamine phosphate phosphatase: XCAW_04190.
2-trans,6-trans-Farnesal <=> Farnesoic acid. 2-trans,6-trans-Farnesal + NAD+ + H2O <=> Farnesoic acid + NADH + H+ (R08146, EC 1.2.1.3). Catalysed by aldehyde dehydrogenase (NAD+): alkH, putA.
L-Threonine <=> 2-Oxobutanoate. L-Threonine <=> 2-Oxobutanoate + Ammonia (R00996, EC 4.3.1.19). Catalysed by threonine dehydratase: ilvA (XCAW_00786), ilvA (XCAW_04148).
(Gal)1 (GlcNAc)2 (S)1 <=> (Gal)1 (GlcNAc)1 (S)1. G13074 + H2O <=> G01391 + N-Acetyl-D-glucosamine (R07809, EC 3.2.1.52). Catalysed by hexosaminidase: chb (XCAW_03361).
(Gal)1 (GlcNAc)2 (S)2 <=> (Gal)1 (GlcNAc)1 (S)1. G13073 + H2O <=> G01391 + N-Acetyl-D-glucosamine 6-sulfate (R07810, EC 3.2.1.52). Catalysed by hexosaminidase: chb.
L-Cystathionine <=> L-Cysteine. L-Cystathionine + H2O <=> L-Cysteine + Ammonia + 2-Oxobutanoate (R01001, EC 4.4.1.1). Catalysed by cystathionine gamma-lyase: metC (XCAW_04304).
L-Tryptophan <=> 7-Chloro-L-tryptophan. L-Tryptophan + FADH2 + Cl- + Oxygen + H+ <=> 7-Chloro-L-tryptophan + FAD + 2 H2O (R09570, EC 1.14.19.9). Catalysed by tryptophan 7-halogenase: prnA (XCAW_00251), prnA (XCAW_00399), prnA (XCAW_03274).
7,8-Dihydroneopterin 3'-triphosphate <=> 6-Pyruvoyltetrahydropterin. 7,8-Dihydroneopterin 3'-triphosphate <=> 6-Pyruvoyltetrahydropterin + Triphosphate (R04286, EC 4.2.3.12). Catalysed by 6-pyruvoyltetrahydropterin/6-carboxytetrahydropterin synthase: ptps.
Ammonia <=> L-Glutamine. ATP + L-Glutamate + Ammonia <=> ADP + Orthophosphate + L-Glutamine (R00253, EC 6.3.1.2). Catalysed by glutamine synthetase: glnA (XCAW_00601), glnA (XCAW_02151), glnA (XCAW_02153).
(2R)-3-Sulfolactate <=> 3-Sulfopyruvate. (2R)-3-Sulfolactate + NAD+ <=> 3-Sulfopyruvate + NADH + H+ (R07136, EC 1.1.1.37). Catalysed by malate dehydrogenase: mdh.
N-Acetylornithine <=> L-Ornithine. N-Acetylornithine + H2O <=> Acetate + L-Ornithine (R00669, EC 3.5.1.16). Catalysed by acetylornithine deacetylase: argE.
L-Arginine <=> L-Ornithine + Urea. L-Arginine + H2O <=> L-Ornithine + Urea (R00551, EC 3.5.3.1). Catalysed by arginase: speB (XCAW_00292).
3-Oxopropanoate <=> Acetyl-CoA. 3-Oxopropanoate + CoA + NAD+ <=> Acetyl-CoA + CO2 + NADH + H+ (R00705, EC 1.2.1.18, 1.2.1.27). Catalysed by malonate-semialdehyde dehydrogenase (acetylating) / methylmalonate-semialdehyde dehydrogenase: putA (XCAW_03036).
3-Oxopropanoate <=> Acetyl-CoA. 3-Oxopropanoate + CoA + NADP+ <=> Acetyl-CoA + CO2 + NADPH + H+ (R00706, EC 1.2.1.18). Catalysed by malonate-semialdehyde dehydrogenase (acetylating) / methylmalonate-semialdehyde dehydrogenase: putA.
(GalNAc)2 (GlcA)1 (S)1 <=> DWA-2. G13043 + H2O <=> DWA-2 + N-Acetylgalactosamine (R07824, EC 3.2.1.35). Catalysed by hyaluronoglucosaminidase: XCAW_00349.
D-Galacturonate <=> D-Tagaturonate (R01983, EC 5.3.1.12). Catalysed by glucuronate isomerase: uxaC.
Acetoacetate <=> (R)-3-Hydroxybutanoate. (R)-3-Hydroxybutanoate + NAD+ <=> Acetoacetate + NADH + H+ (R01361, EC 1.1.1.30). Catalysed by 3-hydroxybutyrate dehydrogenase: fabG (XCAW_01778).
1-Dephospho-KDO2-lipid A <=> 1-PEtN-KDO2-lipid A. Phosphatidylethanolamine + 1-Dephospho-KDO2-lipid A <=> Diacylglycerol + 1-PEtN-KDO2-lipid A (R12202, EC 2.7.8.43). Catalysed by lipid A ethanolaminephosphotransferase: yjdB (XCAW_03135).
4'-Dephosphorylated 1-PEtN-KDO-lipid A <=> H. pylori KDO-lipid A. 4'-Dephosphorylated 1-PEtN-KDO-lipid A + H2O <=> H. pylori KDO-lipid A + (R)-3-(Tetradecanoyloxy)hexadecanoic acid (R12204, EC 3.1.1.-). Catalysed by lipid A 3-O-deacylase: XCAW_03916.
L-Serine <=> Pyruvate. L-Serine <=> Pyruvate + Ammonia (R00220, EC 4.3.1.17, 4.3.1.19). Catalysed by L-serine dehydratase: sdaA (XCAW_03320); threonine dehydratase: ilvA.
3-Aminopropanal <=> beta-Alanine. 3-Aminopropanal + NAD+ + H2O <=> beta-Alanine + NADH + H+ (R00904, EC 1.2.1.3). Catalysed by aldehyde dehydrogenase (NAD+): alkH, putA.
8-Amino-7-(carboxyamino)nonanoate <=> Dethiobiotin. 8-Amino-7-(carboxyamino)nonanoate + ATP <=> Dethiobiotin + ADP + Orthophosphate (R12934, EC 6.3.3.3). Catalysed by dethiobiotin synthetase: bioD.
L-Histidine <=> Hercynine. L-Histidine + 3 S-Adenosyl-L-methionine + H+ <=> Hercynine + 3 S-Adenosyl-L-homocysteine (R01169, EC 2.1.1.44). Catalysed by L-histidine Nalpha-methyltransferase: XCAW_00582.
1D-myo-Inositol 3-phosphate <=> myo-Inositol. 1D-myo-Inositol 3-phosphate + H2O <=> myo-Inositol + Orthophosphate (R01187, EC 3.1.3.25). Catalysed by myo-inositol-1(or 4)-monophosphatase: suhB (XCAW_02050).
L-Arginine <=> Agmatine. L-Arginine <=> Agmatine + CO2 (R00566, EC 4.1.1.19). Catalysed by arginine decarboxylase: speA (XCAW_00355).
gamma-L-Glutamylputrescine <=> gamma-Glutamyl-gamma-aminobutyraldehyde. gamma-L-Glutamylputrescine + H2O + Oxygen <=> gamma-Glutamyl-gamma-aminobutyraldehyde + Ammonia + Hydrogen peroxide (R07415, EC 1.4.3.-). Catalysed by gamma-glutamylputrescine oxidase: ordL (XCAW_02154).
6-Phospho-D-gluconate <=> 2-Dehydro-3-deoxy-6-phospho-D-gluconate. 6-Phospho-D-gluconate <=> 2-Dehydro-3-deoxy-6-phospho-D-gluconate + H2O (R02036, EC 4.2.1.12). Catalysed by phosphogluconate dehydratase: ilvD (XCAW_01754).
(S)-Malate <=> Pyruvate + CO2. (S)-Malate + NADP+ <=> Pyruvate + CO2 + NADPH + H+ (R00216, EC 1.1.1.40). Catalysed by malate dehydrogenase (oxaloacetate-decarboxylating)(NADP+): sfcA (XCAW_04165).
D-Galactose <=> alpha-D-Galactose (R10619, EC 5.1.3.3). Catalysed by aldose 1-epimerase: galM (XCAW_03064).
2-Oxo-2,3-dihydrofuran-5-acetate <=> 3-Oxoadipate. 2-Oxo-2,3-dihydrofuran-5-acetate + H2O <=> 3-Oxoadipate (R02991, EC 3.1.1.24). Catalysed by 3-oxoadipate enol-lactonase: catD (XCAW_00777).
sn-Glycerol 3-phosphate <=> 1-Acyl-sn-glycerol 3-phosphate. sn-Glycerol 3-phosphate + Acyl-CoA <=> 1-Acyl-sn-glycerol 3-phosphate + CoA (R00851, EC 2.3.1.15). Catalysed by glycerol-3-phosphate O-acyltransferase: plsB (XCAW_00404).
1-Acyl-sn-glycerol 3-phosphate <=> Phosphatidate. Phosphatidate + CoA <=> 1-Acyl-sn-glycerol 3-phosphate + Acyl-CoA (R02241, EC 2.3.1.51). Catalysed by 1-acyl-sn-glycerol-3-phosphate acyltransferase: plsC (XCAW_00201), plsC (XCAW_00593).
(S)-1-Pyrroline-5-carboxylate <=> L-Proline. L-Proline + NAD+ <=> (S)-1-Pyrroline-5-carboxylate + NADH + H+ (R01248, EC 1.5.1.2). Catalysed by pyrroline-5-carboxylate reductase: proC.
3-(Methylthio)propanoyl-CoA <=> 3-(Methylthio)acryloyl-CoA. 3-(Methylthio)propanoyl-CoA + Acceptor <=> 3-(Methylthio)acryloyl-CoA + Reduced acceptor (R11130, EC 1.3.99.41). Catalysed by 3-(methylsulfanyl)propanoyl-CoA dehydrogenase: caiA (XCAW_02244).
Prephenate <=> 3-(4-Hydroxyphenyl)pyruvate. Prephenate + NAD+ <=> 3-(4-Hydroxyphenyl)pyruvate + CO2 + NADH + H+ (R01728, EC 1.3.1.12). Catalysed by prephenate dehydrogenase: tyrA (XCAW_02802).
Succinate semialdehyde <=> Succinate. Succinate semialdehyde + NAD+ + H2O <=> Succinate + NADH + H+ (R00713, EC 1.2.1.16). Catalysed by succinate-semialdehyde dehydrogenase / glutarate-semialdehyde dehydrogenase: gabD.
Succinate semialdehyde <=> Succinate. Succinate semialdehyde + NADP+ + H2O <=> Succinate + NADPH + H+ (R00714, EC 1.2.1.16, 1.2.1.79). Catalysed by succinate-semialdehyde dehydrogenase / glutarate-semialdehyde dehydrogenase: gabD.
Prephenate <=> L-Arogenate. Oxaloacetate + L-Arogenate <=> L-Aspartate + Prephenate (R01731, EC 2.6.1.57). Catalysed by aromatic-amino-acid transaminase: tyrB.
Benzaldehyde <=> Benzoate. Benzaldehyde + NAD+ + H2O <=> Benzoate + NADH + H+ (R01419, EC 1.2.1.28). Catalysed by benzaldehyde dehydrogenase (NAD): xylC.
Pectate <=> Digalacturonate. Pectate + H2O <=> Digalacturonate + Pectate (R02360, EC 3.2.1.15). Catalysed by polygalacturonase: pglA (XCAW_02039), peh-1 (XCAW_03920).
L-Ornithine <=> D-Ornithine (R00672, EC 5.1.1.10). Catalysed by amino-acid racemase: racX.
L-Arogenate <=> L-Phenylalanine. L-Arogenate <=> L-Phenylalanine + H2O + CO2 (R00691, EC 4.2.1.51, 4.2.1.91). Catalysed by cyclohexadienyl dehydratase: artI; chorismate mutase / prephenate dehydratase: pheA.
O-Acetyl-L-serine + Hydrogen sulfide <=> L-Cysteine. O-Acetyl-L-serine + Hydrogen sulfide <=> L-Cysteine + Acetate (R00897, EC 2.5.1.47). Catalysed by cysteine synthase: cysK (XCAW_04034), cysK (XCAW_04329).
Methanol <=> Formaldehyde. Methanol + 2 Ferricytochrome cL <=> Formaldehyde + 2 Ferrocytochrome cL + 2 H+ (R01146, EC 1.1.2.10). Catalysed by lanthanide-dependent methanol dehydrogenase: mxaF (XCAW_03933).
Starch <=> D-Glucose 1-phosphate. Starch + Orthophosphate <=> Amylose + D-Glucose 1-phosphate (R02111, EC 2.4.1.1). Catalysed by 4-alpha-glucanotransferase: malQ (XCAW_00839).
D-Glucose 1-phosphate <=> D-Glucose 6-phosphate (R08639, EC 5.4.2.2). Catalysed by phosphomannomutase / phosphoglucomutase: cpsG, xanA.
UDP-N-acetyl-alpha-D-glucosamine <=> UDP-N-acetyl-D-mannosamine (R00420, EC 5.1.3.14). Catalysed by UDP-N-acetylglucosamine 2-epimerase (non-hydrolysing): wecB (XCAW_00429).
UDP-alpha-D-galactose <=> UDP-alpha-D-galactofuranose (R00505, EC 5.4.99.9). Catalysed by UDP-galactopyranose mutase: glf (XCAW_04443).
Hexadecanoic acid <=> Palmitoyl-CoA. ATP + Hexadecanoic acid + CoA <=> AMP + Palmitoyl-CoA + Diphosphate (R01280, EC 6.2.1.3). Catalysed by long-chain-fatty-acid---CoA ligase: caiC (XCAW_02519).
Ubiquinone + NADH + H+ => Ubiquinol + NAD+. Ubiquinone + NADH + H+ + 4 H+ <=> Ubiquinol + NAD+ + 4 H+ (R11945, EC 7.1.1.2). Catalysed by NADH-quinone oxidoreductase subunit A: nuoA (XCAW_01473); NADH-quinone oxidoreductase subunit B: nuoB (XCAW_01474); NADH-quinone oxidoreductase subunit C: nuoC (XCAW_01475); NADH-quinone oxidoreductase subunit D: nuoD (XCAW_01476); NADH-quinone oxidoreductase subunit E: nuoE (XCAW_01477); NADH-quinone oxidoreductase subunit F: nuoF (XCAW_01478); NADH-quinone oxidoreductase subunit G: nuoG (XCAW_01479); NADH-quinone oxidoreductase subunit H: nuoH (XCAW_01480); NADH-quinone oxidoreductase subunit I: nuoI (XCAW_01481); NADH-quinone oxidoreductase subunit J: nuoJ (XCAW_01482); NADH-quinone oxidoreductase subunit K: nuoK (XCAW_01483); NADH-quinone oxidoreductase subunit L: nuoL (XCAW_01484); NADH-quinone oxidoreductase subunit M: nuoM (XCAW_01485); NADH-quinone oxidoreductase subunit N: nuoN (XCAW_01486).
D-Ribose 5-phosphate <=> 5-Phospho-alpha-D-ribose 1-diphosphate. ATP + D-Ribose 5-phosphate <=> AMP + 5-Phospho-alpha-D-ribose 1-diphosphate (R01049, EC 2.7.6.1). Catalysed by ribose-phosphate pyrophosphokinase: prsA (XCAW_03632).
2-Oxoadipate <=> Glutaryl-CoA. 2-Oxoadipate + CoA + NAD+ <=> Glutaryl-CoA + CO2 + NADH + H+ (R01933, EC 1.2.1.-). Catalysed by dihydrolipoyl dehydrogenase: lpd; 2-oxoglutarate dehydrogenase E2 component (dihydrolipoamide succinyltransferase): aceF.
Malonyl-[acyl-carrier protein] + Hexadecanoyl-[acp] <=> 3-Oxostearoyl-[acp]. Hexadecanoyl-[acp] + Malonyl-[acyl-carrier protein] <=> 3-Oxostearoyl-[acp] + Acyl-carrier protein + CO2 (R07762, EC 2.3.1.179, 2.3.1.41). Catalysed by 3-oxoacyl-[acyl-carrier-protein] synthase I: fabB; 3-oxoacyl-[acyl-carrier-protein] synthase II: fabB.
3-Oxostearoyl-[acp] <=> (3R)-3-Hydroxyoctadecanoyl-[acyl-carrier protein]. 3-Oxostearoyl-[acp] + NADPH + H+ <=> (3R)-3-Hydroxyoctadecanoyl-[acyl-carrier protein] + NADP+ (R07763, EC 1.1.1.100). Catalysed by 3-oxoacyl-[acyl-carrier protein] reductase: fabG, XCAW_00471.
(3R)-3-Hydroxyoctadecanoyl-[acyl-carrier protein] <=> (2E)-Octadecenoyl-[acp]. (3R)-3-Hydroxyoctadecanoyl-[acyl-carrier protein] <=> (2E)-Octadecenoyl-[acp] + H2O (R07764, EC 2.3.1.-, 4.2.1.-). Catalysed by 3-hydroxyacyl-[acyl-carrier-protein] dehydratase: fabA.
Retinol <=> Retinal. Retinol + NAD+ <=> Retinal + NADH + H+ (R02124, EC 1.1.1.1). Catalysed by alcohol dehydrogenase: adhP (XCAW_01347); S-(hydroxymethyl)glutathione dehydrogenase / alcohol dehydrogenase: adhC (XCAW_03848), adhC (XCAW_03929).
CoA <=> Acyl-carrier protein. CoA + Apo-[acyl-carrier protein] <=> Adenosine 3',5'-bisphosphate + Acyl-carrier protein (R01625, EC 2.7.8.-). Catalysed by 4'-phosphopantetheinyl transferase: sfp (XCAW_00129).
Pantetheine 4'-phosphate <=> Dephospho-CoA. Dephospho-CoA + H2O <=> Pantetheine 4'-phosphate + AMP (R03036, EC 3.6.1.9). Catalysed by nucleoside triphosphate diphosphatase: mazG (XCAW_03351).
Acetoacetyl-CoA <=> Acetoacetate. Succinyl-CoA + Acetoacetate <=> Succinate + Acetoacetyl-CoA (R00410, EC 2.8.3.5). Catalysed by 3-oxoacid CoA-transferase subunit A: ipsI (XCAW_04278); 3-oxoacid CoA-transferase subunit B: ipsJ (XCAW_04277).
(S)-3-Hydroxybutanoyl-CoA <=> (R)-3-Hydroxybutanoyl-CoA (R03276, EC 5.1.2.3). Catalysed by 3-hydroxyacyl-CoA dehydrogenase / enoyl-CoA hydratase / 3-hydroxybutyryl-CoA epimerase: fadB.
(R)-3-Hydroxybutanoyl-CoA <=> Poly-beta-hydroxybutyrate. n (R)-3-Hydroxybutanoyl-CoA <=> Poly-beta-hydroxybutyrate + n CoA (R04254, EC 2.3.1.304). Catalysed by poly[(R)-3-hydroxyalkanoate] polymerase subunit PhaC: XCAW_01775; poly[(R)-3-hydroxyalkanoate] polymerase subunit PhaE: XCAW_01776.
Poly-beta-hydroxybutyrate <=> (R)-3-((R)-3-Hydroxybutanoyloxy)butanoate. Poly-beta-hydroxybutyrate + H2O <=> Poly[(R)-3-hydroxybutanoate]x + (R)-3-((R)-3-Hydroxybutanoyloxy)butanoate (R05118, EC 3.1.1.75). Catalysed by poly(3-hydroxybutyrate) depolymerase: XCAW_02944.
